# Cardiolipin Biosynthesis CL(16:0/20:3(11Z,14Z,17Z)/22:6(4Z,7Z,10Z,13Z,16Z,19Z)/18:1(9Z)) (SMP0207368)

Organism: Homo sapiens
Category: Metabolite Pathway / Metabolic

## Reactions among these elements
1. Dihydroxyacetone phosphate + NADH => Glycerol 3-phosphate + NAD; catalysed by Glycerol-3-phosphate dehydrogenase [NAD(+)], cytoplasmic (GPD1)

## Proteins
Glycerol-3-phosphate dehydrogenase [NAD(+)], cytoplasmic (GPD1, P21695); 1-Acyl-sn-glycerol-3-phosphate acyltransferase epsilon (AGPAT5, Q9NUQ2); Phosphatidate cytidylyltransferase 2 (CDS2, O95674); CDP-diacylglycerol--glycerol-3-phosphate 3-phosphatidyltransferase, mitochondrial (PGS1, Q32NB8); Phosphatidylglycerophosphatase and protein-tyrosine phosphatase 1 (PTPMT1, Q8WUK0); Cardiolipin synthase (CRLS1, Q9UJA2); Glycerol-3-phosphate acyltransferase

## Genes in the diagram
GPAM

## Metabolites
CDP-DG(22:6(4Z,7Z,10Z,13Z,16Z,19Z)/18:1(9Z)); Coenzyme A; Cytidine monophosphate; Cytidine triphosphate; Dihydroxyacetone phosphate; Eicosatrienoyl-CoA; Glycerol 3-phosphate; Hydrogen Ion; LysoPA(16:0/0:0); NAD; NADH; PG(16:0/16:0); Phosphate; Pyrophosphate; Water

## Description
Cardiolipin (CL) is an important component of the inner mitochondrial membrane where it constitutes about 20% of the total lipid composition. It is essential for the optimal function of numerous enzymes that are involved in mitochondrial energy metabolism (Wikipedia). Cardiolipin biosynthesis occurs mainly in the mitochondria, but there also exists an alternative synthesis route for CDP-diacylglycerol that takes place in the endoplasmic reticulum. This second route may supplement this pathway. All membrane-localized enzymes are coloured dark green in the image. First, dihydroxyacetone phosphate (or glycerone phosphate) from glycolysis is used by the cytosolic enzyme glycerol-3-phosphate dehydrogenase [NAD(+)] to synthesize sn-glycerol 3-phosphate. Second, the mitochondrial outer membrane enzyme glycerol-3-phosphate acyltransferase esterifies an acyl-group to the sn-1 position of sn-glycerol 3-phosphate to form 1-acyl-sn-glycerol 3-phosphate (lysophosphatidic acid or LPA). Third, the enzyme 1-acyl-sn-glycerol-3-phosphate acyltransferase converts LPA into phosphatidic acid (PA or 1,2-diacyl-sn-glycerol 3-phosphate) by esterifying an acyl-group to the sn-2 position of the glycerol backbone. PA is then transferred to the inner mitochondrial membrane to continue cardiolipin synthesis. Fourth, magnesium-dependent phosphatidate cytidylyltransferase catalyzes the conversion of PA into CDP-diacylglycerol. Fifth, CDP-diacylglycerol--glycerol-3-phosphate 3-phosphatidyltransferase synthesizes phosphatidylglycerophosphate (PGP). Sixth, phosphatidylglycerophosphatase and protein-tyrosine phosphatase dephosphorylates PGP to form phosphatidylglycerol (PG). Last, cardiolipin synthase catalyzes the synthesis of cardiolipin by transferring a phosphatidyl group from a second CDP-diacylglycerol to PG. It requires a divalent metal cation cofactor.

## References
PMID 16678169, PMID 21173190, PMID 22409430, PMID 16460752, PMID 24549054, PMID 7772607, PMID 14702039, PMID 17974005